Fructose and mannose metabolism in Erysipelotrichaceae bacterium I46
Subsystem of 1834207.0 (lanl/friendlyNets), a genome-scale metabolic model of Erysipelotrichaceae bacterium I46. It holds 9 reactions and 36 genes.
The model file names no subsystems; reactions are grouped by the subsystem or pathway that their identifiers have in BiGG, VMH, KEGG or MetaCyc, so a group may be only a fragment of its pathway.

1. Protein-N(pai)-phosphohistidine:sugar N(pai)-phosphotransferase (rxn06578_c0), EC 2.7.1.69
   L-Sorbose + Protein N-pros-phosphohistidine <=> L-Sorbose 1P + Protein histidine  (cytosol)
   Genes: WP_009588515.1 or WP_009270041.1 or WP_009270042.1 or WP_065532262.1 or WP_065530507.1 or WP_065530585.1 or WP_002607782.1 or WP_065530706.1 or WP_008818203.1 or WP_002606315.1 or WP_008818498.1 or WP_008726996.1 or WP_044903362.1 or WP_065530530.1 or WP_065532517.1 or WP_002605988.1 or WP_002606399.1 or WP_008818252.1 or WP_002610537.1 or WP_009269955.1 or WP_002606849.1 or WP_065532002.1 or WP_009588515.1 or WP_009270041.1 or WP_009270042.1

2. rxn02313 (rxn02313_c0), EC 1.1.1.-
   NADPH + H+ + L-Sorbose 1P <=> NADP + Sorbitol 6-phosphate  (cytosol)
   Genes: WP_065532017.1

3. D-sorbitol-6-phosphate:NAD 2-oxidoreductase (rxn03886_c0), EC 1.1.1.140
   Sorbitol 6-phosphate + NAD <=> NADH + H+ + D-fructose-6-phosphate  (cytosol)
   Genes: WP_065530553.1

4. D-allulose-6-phosphate 3-epimerase (rxn08118_c0), EC 5.1.3.-
   Allulose 6-phosphate <=> H+ + D-fructose-6-phosphate  (cytosol)
   Genes: WP_065532378.1

5. ATP:D-fructose-1-phosphate 6-phosphotransferase (rxn01492_c0), EC 2.7.1.56
   ATP + D-fructose-1-phosphate => ADP + H+ + D-fructose-1,6-bisphosphate  (cytosol)
   Genes: WP_009270923.1 or WP_009588782.1

6. D-Fructose 1-phosphate D-glyceraldehyde-3-phosphate-lyase (rxn01870_c0), EC 4.1.2.13
   D-fructose-1-phosphate <=> D-Glyceraldehyde + Glycerone-phosphate  (cytosol)
   Genes: WP_065530630.1 or WP_002606969.1 or WP_065530244.1 or WP_065531097.1

7. L-Rhamnulose-1-phosphate lactaldehyde-lyase (rxn01621_c0), EC 4.1.2.19
   L-Rhamnulose 1-phosphate <=> L-Lactaldehyde + Glycerone-phosphate  (cytosol)
   Genes: WP_065530445.1 or WP_065530748.1

8. D-Glucitol:NAD+ 2-oxidoreductase (rxn00634_c0), EC 1.1.1.124, 1.1.1.138, 1.1.1.14
   Sorbitol + NAD <=> NADH + H+ + D-Fructose  (cytosol)
   Genes: WP_065530315.1 or WP_065530243.1

9. D-Mannose 6-phosphate 1,6-phosphomutase (rxn01329_c0), EC 5.4.2.8
   D-mannose-6-phosphate <=> D-Mannose1-phosphate  (cytosol)
   Genes: WP_065532291.1